iPfu, Genome-scale metabolic model of Pyrococcus furiosus Strain DSM 3638 (zhanglab/GEM-iPfu): "Biosynthesis of compatible solute"
Organism: an organism or community that the file does not name
9 reactions and 8 genes.

reaction | equation | compartment | EC | gene rule | PMID
2-Phosphoglycerate kinase (2PGK) | ATP + 2-Phospho-D-glycerate (2PG) -> ADP + 2,3-Bisphospho-D-glycerate | cytosol | 2.7.2.- | PF0078 | 8159166
Cyclic 2,3-diphosphoglycerate synthetase (cDPGS) | ATP + 2,3-Bisphospho-D-glycerate <-> ADP + Phosphate + Cyclic 2,3-bisphospho-D-glycerate (cDPG) | cytosol | - | PF0079 | 8320225
Mannosyl-3-phosphoglycerate synthase (MPGS) | GDP-D-mannose + 3-Phospho-D-glycerate (3PG) <-> GDP + 2-(alpha-D-Mannosyl)-3-phosphoglycerate | cytosol | 2.4.1.217 | PF0591 | 11562374
Mannosyl-3-phosphoglycerate phosphatase (MPGP) | H2O + 2-(alpha-D-Mannosyl)-3-phosphoglycerate <-> Phosphate + Proton (H+) + Mannosylglycerate (MG) | cytosol | 3.1.3.70 | PF0590 | 11562374
diphthine:ammonia ligase (AMP-forming) | ATP + Ammonia + Proton (H+) + Peptide diphthine <-> Diphosphate + AMP + Peptide diphthamide | cytosol | 6.3.1.14 | PF0828 | -
Inositol-1-phosphate synthase (IPS) | D-Glucose 6-phosphate (G6P) <-> 1D-myo-Inositol 3-phosphate (L-myo-Inositol 1-phosphate) | cytosol | 5.5.1.4 | PF1616 | 26005095
CTP inositol-1-phosphate cytidylyltransferase (IPCT) | CTP + 1D-myo-Inositol 3-phosphate (L-myo-Inositol 1-phosphate) <-> Diphosphate + CDP-1L-myo-inositol | cytosol | 2.7.7.74 | PF1058 | 17526717
CDP-inositol:inositol-1-phosphate transferase (PIPS) | 1D-myo-Inositol 3-phosphate (L-myo-Inositol 1-phosphate) + CDP-1L-myo-inositol <-> CMP + Bis(1L-myo-inositol)-3,1'-phosphate 1-phosphate | cytosol | 2.7.8.34 | PF1058 | 17526717
Inositol-1-monophosphatase (IMP) | H2O + Bis(1L-myo-inositol)-3,1'-phosphate 1-phosphate -> Phosphate + Proton (H+) + L,L-di-myo-inositol 1,3'-phosphate (DIP) | cytosol | - | PF2014 | 26005095, 22026421